s phas metabolism in Lacticaseibacillus paracasei
Subsystem of Model Exported from COBRA Toolbox (aitorres2/Analysis-of-Metabolic-Interactions-in-a-Synthetic-Consortium-Including-Butyrogenic-Gut-Microbes), a genome-scale metabolic model of Lacticaseibacillus paracasei. It holds 4 reactions.

1. R 3 Hydroxyacid Acyl CoA Synthetase  C100 (ACSPHAC100)
   3 hydroxydecanoic acid + ATP + CoA → (R)-Hydroxydecanoyl-CoA + AMP + Diphosphate  (cytosol)

2. 3 hydroxyacyl Coa dehydratase   3R  3 hydroxy  7Z  tetradecenyl CoA (RECOAH21)
   (R)-3-hydroxy-cis-myristol-7-eoyl-CoA ⇌ H2O + Trans cis tetradeca 2 7 dienoyl CoA  (cytosol)

3. 3 hydroxyacyl Coa dehydratase   3R  3 hydroxyoctanoyl CoA (RECOAH3)
   (R)-Hydroxyoctanoyl-CoA ⇌ H2O + Trans-Oct-2-enoyl-CoA  (cytosol)

4. 3 hydroxyacyl Coa dehydratase   3R  3 hydroxydodecanoyl CoA (RECOAH5)
   (R)-3-Hydroxydodecanoyl-CoA ⇌ Trans-Dodec-2-enoyl-CoA + H2O  (cytosol)